Pathway: Fatty acid metabolism - Candidatus Endolissoclinum faulkneri L5
KEGG pathway efk01212
Organism: Candidatus Endolissoclinum faulkneri L5 (Prokaryotes > Bacteria > Alphaproteobacteria > Endolissoclinum)
Genes are placed on KEGG's reference pathway by orthology. The organism may not use every step.
Class: Pathway map

[Fatty acid biosynthesis, elongation (module M00083, complete in this genome)]
(1) Acetyl-[acyl-carrier protein] + Malonyl-[acyl-carrier protein] => Acetoacetyl-[acp]. Acetyl-[acyl-carrier protein] + Malonyl-[acyl-carrier protein] <=> Acetoacetyl-[acp] + CO2 + Acyl-carrier protein (R04355, EC 2.3.1.179, 2.3.1.41). Catalysed by 3-oxoacyl-[acyl-carrier-protein] synthase I: fabB (P856_71); 3-oxoacyl-[acyl-carrier-protein] synthase II: fabF (P856_391).
(2) Acetoacetyl-[acp] => (3R)-3-Hydroxybutanoyl-[acyl-carrier protein]. (3R)-3-Hydroxybutanoyl-[acyl-carrier protein] + NADP+ <=> Acetoacetyl-[acp] + NADPH + H+ (R04533, EC 1.1.1.100). Catalysed by 3-oxoacyl-[acyl-carrier protein] reductase: fabG (P856_389).
(3) (3R)-3-Hydroxybutanoyl-[acyl-carrier protein] => But-2-enoyl-[acyl-carrier protein]. (3R)-3-Hydroxybutanoyl-[acyl-carrier protein] <=> But-2-enoyl-[acyl-carrier protein] + H2O (R04428, EC 4.2.1.59). Catalysed by 3-hydroxyacyl-[acyl-carrier protein] dehydratase / trans-2-decenoyl-[acyl-carrier protein] isomerase: fabA (P856_70); 3-hydroxyacyl-[acyl-carrier-protein] dehydratase: fabZ (P856_469).
(4) But-2-enoyl-[acyl-carrier protein] => Butyryl-[acp]. Butyryl-[acp] + NAD+ <=> But-2-enoyl-[acyl-carrier protein] + NADH + H+ (R04429, EC 1.3.1.9). Catalysed by enoyl-[acyl-carrier protein] reductase I: P856_223, fabI (P856_72). Alternatively: Butyryl-[acp] + NADP+ <=> But-2-enoyl-[acyl-carrier protein] + NADPH + H+ (R04430, EC 1.3.1.10). Catalysed by enoyl-[acyl-carrier protein] reductase I: P856_223, fabI.
(5) Butyryl-[acp] + Malonyl-[acyl-carrier protein] => 3-Oxohexanoyl-[acp]. Butyryl-[acp] + Malonyl-[acyl-carrier protein] <=> 3-Oxohexanoyl-[acp] + CO2 + Acyl-carrier protein (R04952, EC 2.3.1.179, 2.3.1.41). Catalysed by 3-oxoacyl-[acyl-carrier-protein] synthase I: fabB; 3-oxoacyl-[acyl-carrier-protein] synthase II: fabF.
(6) 3-Oxohexanoyl-[acp] => (3R)-3-Hydroxyhexanoyl-[acyl-carrier protein]. (3R)-3-Hydroxyhexanoyl-[acyl-carrier protein] + NADP+ <=> 3-Oxohexanoyl-[acp] + NADPH + H+ (R04953, EC 1.1.1.100). Catalysed by 3-oxoacyl-[acyl-carrier protein] reductase: fabG.
(7) (3R)-3-Hydroxyhexanoyl-[acyl-carrier protein] => trans-Hex-2-enoyl-[acp]. (3R)-3-Hydroxyhexanoyl-[acyl-carrier protein] <=> trans-Hex-2-enoyl-[acp] + H2O (R04954, EC 4.2.1.59). Catalysed by 3-hydroxyacyl-[acyl-carrier protein] dehydratase / trans-2-decenoyl-[acyl-carrier protein] isomerase: fabA; 3-hydroxyacyl-[acyl-carrier-protein] dehydratase: fabZ.
(8) trans-Hex-2-enoyl-[acp] => Hexanoyl-[acp]. Hexanoyl-[acp] + NAD+ <=> trans-Hex-2-enoyl-[acp] + NADH + H+ (R04955, EC 1.3.1.9). Catalysed by enoyl-[acyl-carrier protein] reductase I: P856_223, fabI. Alternatively: Hexanoyl-[acp] + NADP+ <=> trans-Hex-2-enoyl-[acp] + NADPH + H+ (R04956, EC 1.3.1.10). Catalysed by enoyl-[acyl-carrier protein] reductase I: P856_223, fabI.
(9) Hexanoyl-[acp] + Malonyl-[acyl-carrier protein] => 3-Oxooctanoyl-[acp]. Hexanoyl-[acp] + Malonyl-[acyl-carrier protein] <=> 3-Oxooctanoyl-[acp] + CO2 + Acyl-carrier protein (R04957, EC 2.3.1.179, 2.3.1.41). Catalysed by 3-oxoacyl-[acyl-carrier-protein] synthase I: fabB; 3-oxoacyl-[acyl-carrier-protein] synthase II: fabF.
(10) 3-Oxooctanoyl-[acp] => (3R)-3-Hydroxyoctanoyl-[acyl-carrier protein]. (3R)-3-Hydroxyoctanoyl-[acyl-carrier protein] + NADP+ <=> 3-Oxooctanoyl-[acp] + NADPH + H+ (R04536, EC 1.1.1.100). Catalysed by 3-oxoacyl-[acyl-carrier protein] reductase: fabG.
(11) (3R)-3-Hydroxyoctanoyl-[acyl-carrier protein] => trans-Oct-2-enoyl-[acp]. (3R)-3-Hydroxyoctanoyl-[acyl-carrier protein] <=> trans-Oct-2-enoyl-[acp] + H2O (R04537, EC 4.2.1.59). Catalysed by 3-hydroxyacyl-[acyl-carrier protein] dehydratase / trans-2-decenoyl-[acyl-carrier protein] isomerase: fabA; 3-hydroxyacyl-[acyl-carrier-protein] dehydratase: fabZ.
(12) trans-Oct-2-enoyl-[acp] => Octanoyl-[acp]. Octanoyl-[acp] + NAD+ <=> trans-Oct-2-enoyl-[acp] + NADH + H+ (R04958, EC 1.3.1.9). Catalysed by enoyl-[acyl-carrier protein] reductase I: P856_223, fabI. Alternatively: Octanoyl-[acp] + NADP+ <=> trans-Oct-2-enoyl-[acp] + NADPH + H+ (R04959, EC 1.3.1.10). Catalysed by enoyl-[acyl-carrier protein] reductase I: P856_223, fabI.
(13) Octanoyl-[acp] + Malonyl-[acyl-carrier protein] => 3-Oxodecanoyl-[acp]. Octanoyl-[acp] + Malonyl-[acyl-carrier protein] <=> 3-Oxodecanoyl-[acp] + CO2 + Acyl-carrier protein (R04960, EC 2.3.1.179, 2.3.1.41). Catalysed by 3-oxoacyl-[acyl-carrier-protein] synthase I: fabB; 3-oxoacyl-[acyl-carrier-protein] synthase II: fabF.
(14) 3-Oxodecanoyl-[acp] => (3R)-3-Hydroxydecanoyl-[acyl-carrier protein]. (3R)-3-Hydroxydecanoyl-[acyl-carrier protein] + NADP+ <=> 3-Oxodecanoyl-[acp] + NADPH (R04534, EC 1.1.1.100). Catalysed by 3-oxoacyl-[acyl-carrier protein] reductase: fabG.
(15) (3R)-3-Hydroxydecanoyl-[acyl-carrier protein] => trans-Dec-2-enoyl-[acp]. (3R)-3-Hydroxydecanoyl-[acyl-carrier protein] <=> trans-Dec-2-enoyl-[acp] + H2O (R04535, EC 4.2.1.59). Catalysed by 3-hydroxyacyl-[acyl-carrier protein] dehydratase / trans-2-decenoyl-[acyl-carrier protein] isomerase: fabA; 3-hydroxyacyl-[acyl-carrier-protein] dehydratase: fabZ.
(16) trans-Dec-2-enoyl-[acp] => Decanoyl-[acp]. Decanoyl-[acp] + NAD+ <=> trans-Dec-2-enoyl-[acp] + NADH + H+ (R04961, EC 1.3.1.9). Catalysed by enoyl-[acyl-carrier protein] reductase I: P856_223, fabI. Alternatively: Decanoyl-[acp] + NADP+ <=> trans-Dec-2-enoyl-[acp] + NADPH + H+ (R04962, EC 1.3.1.10). Catalysed by enoyl-[acyl-carrier protein] reductase I: P856_223, fabI.
(17) Decanoyl-[acp] + Malonyl-[acyl-carrier protein] => 3-Oxododecanoyl-[acp]. Decanoyl-[acp] + Malonyl-[acyl-carrier protein] <=> 3-Oxododecanoyl-[acp] + CO2 + Acyl-carrier protein (R04963, EC 2.3.1.179, 2.3.1.41). Catalysed by 3-oxoacyl-[acyl-carrier-protein] synthase I: fabB; 3-oxoacyl-[acyl-carrier-protein] synthase II: fabF.
(18) 3-Oxododecanoyl-[acp] => (3R)-3-Hydroxydodecanoyl-[acyl-carrier protein]. (3R)-3-Hydroxydodecanoyl-[acyl-carrier protein] + NADP+ <=> 3-Oxododecanoyl-[acp] + NADPH + H+ (R04964, EC 1.1.1.100). Catalysed by 3-oxoacyl-[acyl-carrier protein] reductase: fabG.
(19) (3R)-3-Hydroxydodecanoyl-[acyl-carrier protein] => trans-Dodec-2-enoyl-[acp]. (3R)-3-Hydroxydodecanoyl-[acyl-carrier protein] <=> trans-Dodec-2-enoyl-[acp] + H2O (R04965, EC 4.2.1.59). Catalysed by 3-hydroxyacyl-[acyl-carrier protein] dehydratase / trans-2-decenoyl-[acyl-carrier protein] isomerase: fabA; 3-hydroxyacyl-[acyl-carrier-protein] dehydratase: fabZ.
(20) trans-Dodec-2-enoyl-[acp] => Dodecanoyl-[acyl-carrier protein]. Dodecanoyl-[acyl-carrier protein] + NAD+ <=> trans-Dodec-2-enoyl-[acp] + NADH + H+ (R04724, EC 1.3.1.9). Catalysed by enoyl-[acyl-carrier protein] reductase I: P856_223, fabI. Alternatively: Dodecanoyl-[acyl-carrier protein] + NADP+ <=> trans-Dodec-2-enoyl-[acp] + NADPH + H+ (R04725, EC 1.3.1.10). Catalysed by enoyl-[acyl-carrier protein] reductase I: P856_223, fabI.
(21) Dodecanoyl-[acyl-carrier protein] + Malonyl-[acyl-carrier protein] => 3-Oxotetradecanoyl-[acp]. Dodecanoyl-[acyl-carrier protein] + Malonyl-[acyl-carrier protein] <=> 3-Oxotetradecanoyl-[acp] + CO2 + Acyl-carrier protein (R04726, EC 2.3.1.179, 2.3.1.41). Catalysed by 3-oxoacyl-[acyl-carrier-protein] synthase I: fabB; 3-oxoacyl-[acyl-carrier-protein] synthase II: fabF.
(22) 3-Oxotetradecanoyl-[acp] => (3R)-3-Hydroxytetradecanoyl-[acyl-carrier protein]. (3R)-3-Hydroxytetradecanoyl-[acyl-carrier protein] + NADP+ <=> 3-Oxotetradecanoyl-[acp] + NADPH + H+ (R04566, EC 1.1.1.100). Catalysed by 3-oxoacyl-[acyl-carrier protein] reductase: fabG.
(23) (3R)-3-Hydroxytetradecanoyl-[acyl-carrier protein] => trans-Tetradec-2-enoyl-[acp]. (3R)-3-Hydroxytetradecanoyl-[acyl-carrier protein] <=> trans-Tetradec-2-enoyl-[acp] + H2O (R04568, EC 4.2.1.59). Catalysed by 3-hydroxyacyl-[acyl-carrier protein] dehydratase / trans-2-decenoyl-[acyl-carrier protein] isomerase: fabA; 3-hydroxyacyl-[acyl-carrier-protein] dehydratase: fabZ.
(24) trans-Tetradec-2-enoyl-[acp] => Tetradecanoyl-[acp]. Tetradecanoyl-[acp] + NAD+ <=> trans-Tetradec-2-enoyl-[acp] + NADH + H+ (R04966, EC 1.3.1.9). Catalysed by enoyl-[acyl-carrier protein] reductase I: P856_223, fabI. Alternatively: Tetradecanoyl-[acp] + NADP+ <=> trans-Tetradec-2-enoyl-[acp] + NADPH + H+ (R04967, EC 1.3.1.10). Catalysed by enoyl-[acyl-carrier protein] reductase I: P856_223, fabI.
(25) Tetradecanoyl-[acp] + Malonyl-[acyl-carrier protein] => 3-Oxohexadecanoyl-[acp]. Tetradecanoyl-[acp] + Malonyl-[acyl-carrier protein] <=> 3-Oxohexadecanoyl-[acp] + CO2 + Acyl-carrier protein (R04968, EC 2.3.1.179, 2.3.1.41). Catalysed by 3-oxoacyl-[acyl-carrier-protein] synthase I: fabB; 3-oxoacyl-[acyl-carrier-protein] synthase II: fabF.
(26) 3-Oxohexadecanoyl-[acp] => (3R)-3-Hydroxypalmitoyl-[acyl-carrier protein]. (3R)-3-Hydroxypalmitoyl-[acyl-carrier protein] + NADP+ <=> 3-Oxohexadecanoyl-[acp] + NADPH + H+ (R04543, EC 1.1.1.100). Catalysed by 3-oxoacyl-[acyl-carrier protein] reductase: fabG.
(27) (3R)-3-Hydroxypalmitoyl-[acyl-carrier protein] => trans-Hexadec-2-enoyl-[acp]. (3R)-3-Hydroxypalmitoyl-[acyl-carrier protein] <=> trans-Hexadec-2-enoyl-[acp] + H2O (R04544, EC 4.2.1.59). Catalysed by 3-hydroxyacyl-[acyl-carrier protein] dehydratase / trans-2-decenoyl-[acyl-carrier protein] isomerase: fabA; 3-hydroxyacyl-[acyl-carrier-protein] dehydratase: fabZ.
(28) trans-Hexadec-2-enoyl-[acp] => Hexadecanoyl-[acp]. Hexadecanoyl-[acp] + NAD+ <=> trans-Hexadec-2-enoyl-[acp] + NADH + H+ (R04969, EC 1.3.1.9). Catalysed by enoyl-[acyl-carrier protein] reductase I: P856_223, fabI. Alternatively: Hexadecanoyl-[acp] + NADP+ <=> trans-Hexadec-2-enoyl-[acp] + NADPH + H+ (R04970, EC 1.3.1.10). Catalysed by enoyl-[acyl-carrier protein] reductase I: P856_223, fabI.

[Fatty acid biosynthesis, initiation (module M00082, partly present)]
(1) Acetyl-CoA => Malonyl-CoA. ATP + Acetyl-CoA + HCO3- <=> ADP + Orthophosphate + Malonyl-CoA (R00742, EC 6.4.1.2). Catalysed by acetyl-CoA carboxylase, biotin carboxylase subunit: accC (P856_641); acetyl-CoA carboxylase carboxyl transferase subunit alpha: accA (P856_321); acetyl-CoA carboxylase carboxyl transferase subunit beta: accD (P856_320); acetyl-CoA carboxylase biotin carboxyl carrier protein: accB (P856_640).
(2) Malonyl-CoA => Malonyl-[acyl-carrier protein]. Reaction R01626. No gene is listed for this step.
(3) From the substrate of step 1: Acetyl-CoA => Acetyl-[acyl-carrier protein]. Reaction R01624. No gene is listed for this step.
(4) Acetyl-[acyl-carrier protein] + Malonyl-[acyl-carrier protein] => Acetoacetyl-[acp]. Reaction R04355 (fabB, fabF), as in step 1 of module M00083.
  Alternative to steps 3-4: Acetyl-CoA + Malonyl-[acyl-carrier protein] => Acetoacetyl-[acp]. Acetyl-CoA + Malonyl-[acyl-carrier protein] <=> Acetoacetyl-[acp] + CoA + CO2 (R10707, EC 2.3.1.180). Catalysed by 3-oxoacyl-[acyl-carrier-protein] synthase III: fabH (P856_489).

[Further reactions]
  Hexadecanoyl-[acp] => 3-Oxostearoyl-[acp]. Hexadecanoyl-[acp] + Malonyl-[acyl-carrier protein] <=> 3-Oxostearoyl-[acp] + Acyl-carrier protein + CO2 (R07762, EC 2.3.1.179, 2.3.1.41). Catalysed by 3-oxoacyl-[acyl-carrier-protein] synthase I: fabB; 3-oxoacyl-[acyl-carrier-protein] synthase II: fabF.
  3-Oxostearoyl-[acp] => (3R)-3-Hydroxyoctadecanoyl-[acyl-carrier protein]. 3-Oxostearoyl-[acp] + NADPH + H+ <=> (3R)-3-Hydroxyoctadecanoyl-[acyl-carrier protein] + NADP+ (R07763, EC 1.1.1.100). Catalysed by 3-oxoacyl-[acyl-carrier protein] reductase: fabG.
  (3R)-3-Hydroxyoctadecanoyl-[acyl-carrier protein] => (2E)-Octadecenoyl-[acp]. (3R)-3-Hydroxyoctadecanoyl-[acyl-carrier protein] <=> (2E)-Octadecenoyl-[acp] + H2O (R07764, EC 2.3.1.-, 4.2.1.-). Catalysed by 3-hydroxyacyl-[acyl-carrier-protein] dehydratase: fabZ.
  (2E)-Octadecenoyl-[acp] => Octadecanoyl-[acyl-carrier protein]. (2E)-Octadecenoyl-[acp] + NADH + H+ <=> Octadecanoyl-[acyl-carrier protein] + NAD+ (R07765, EC 1.3.1.9). Catalysed by enoyl-[acyl-carrier protein] reductase I: P856_223, fabI.

[Modules complete in this genome]
  Fatty acid biosynthesis, elongation (M00083)
